Pathway: Metabolic pathways - Caballeronia cordobensis (part 10 of 11)
KEGG pathway bue01100
Organism: Caballeronia cordobensis (Prokaryotes > Bacteria > Betaproteobacteria > Caballeronia)
The steps and any description are KEGG's general ones. This genome's genes are matched to them by orthology.

## Further reactions
  Starch <=> Dextrin. Starch <=> Dextrin + Maltose (R02112, EC 3.2.1.1). Catalysed by maltose alpha-D-glucosyltransferase / alpha-amylase: BRPE67_BCDS15240, BRPE67_CCDS14140.
  Maltodextrin <=> Maltose. Maltodextrin + H2O <=> Maltose (R11262, EC 3.2.1.1). Catalysed by maltose alpha-D-glucosyltransferase / alpha-amylase: BRPE67_BCDS15240, BRPE67_CCDS14140.
  Maltose <=> alpha,alpha-Trehalose (R01557, EC 5.4.99.16). Catalysed by maltose alpha-D-glucosyltransferase / alpha-amylase: BRPE67_BCDS15240, BRPE67_CCDS14140.
  Maltose <=> D-Glucose. Amylose + n D-Glucose <=> n Maltose (R05196, EC 2.4.1.25). Catalysed by 4-alpha-glucanotransferase: BRPE67_BCDS15280.
  S-Adenosyl-L-homocysteine <=> S-Inosyl-L-homocysteine. S-Adenosyl-L-homocysteine + H2O <=> S-Inosyl-L-homocysteine + Ammonia (R00193, EC 3.5.4.28). Catalysed by 5-methylthioadenosine/S-adenosylhomocysteine deaminase: BRPE67_BCDS04710, BRPE67_CCDS06110.
  4a-Hydroxytetrahydrobiopterin <=> Dihydrobiopterin. 4a-Hydroxytetrahydrobiopterin <=> Dihydrobiopterin + H2O (R04734, EC 4.2.1.96). Catalysed by 4a-hydroxytetrahydrobiopterin dehydratase: BRPE67_BCDS01490.
  Tetrahydrobiopterin <=> 7,8-Dihydrobiopterin. Tetrahydrobiopterin + NADP+ <=> 7,8-Dihydrobiopterin + NADPH + H+ (R11765, EC 1.5.1.3). Catalysed by dihydrofolate reductase: BRPE67_ACDS20150.
  O-Acetyl-L-serine <=> S-Sulfo-L-cysteine. O-Acetyl-L-serine + Thiosulfate <=> S-Sulfo-L-cysteine + Acetate (R03132, EC 2.5.1.144). Catalysed by S-sulfo-L-cysteine synthase (O-acetyl-L-serine-dependent): BRPE67_ACDS20410.
  N-Acetylneuraminate <=> N-Acetyl-D-mannosamine. N-Acetylneuraminate <=> N-Acetyl-D-mannosamine + Pyruvate (R01811, EC 4.1.3.3). Catalysed by N-acetylneuraminate lyase: BRPE67_CCDS11800.
  Reduced FMN <=> FMN. Reduced FMN + NADP+ <=> FMN + NADPH + H+ (R05706, EC 1.5.1.38). Catalysed by FMN reductase: BRPE67_CCDS01510, BRPE67_DCDS06570, BRPE67_ECDS04000.
  Reduced FMN <=> Prenylated FMNH2. Dimethylallyl phosphate + Reduced FMN <=> Prenylated FMNH2 + Orthophosphate (R11225, EC 2.5.1.129). Catalysed by flavin prenyltransferase: BRPE67_ACDS24140, BRPE67_CCDS09100, BRPE67_CCDS13140, BRPE67_DCDS06930.
  L-Ribulose 5-phosphate <=> L-Ribulose. ATP + L-Ribulose <=> ADP + L-Ribulose 5-phosphate (R02439, EC 2.7.1.16). Catalysed by ribulokinase: BRPE67_ACDS05050.
  Methylamine <=> Formaldehyde. Methylamine + H2O + 2 Amicyanin <=> Formaldehyde + Ammonia + 2 Reduced amicyanin + 2 H+ (R00606, EC 1.4.9.1). Catalysed by methylamine dehydrogenase light chain: BRPE67_BCDS08320; methylamine dehydrogenase heavy chain: BRPE67_BCDS08290.
  Formaldehyde <=> Formate. Formaldehyde + NAD+ + H2O <=> Formate + NADH + H+ (R00604, EC 1.2.1.46). Catalysed by glutathione-independent formaldehyde dehydrogenase: BRPE67_BCDS01620, BRPE67_BCDS16410.
  S-(Hydroxymethyl)glutathione <=> S-Formylglutathione. S-(Hydroxymethyl)glutathione + NAD+ <=> S-Formylglutathione + NADH + H+ (R06983, EC 1.1.1.284). Catalysed by S-(hydroxymethyl)glutathione dehydrogenase / alcohol dehydrogenase: BRPE67_ACDS04890, BRPE67_CCDS12420, BRPE67_CCDS12690.
  S-Formylglutathione <=> Formate. S-Formylglutathione + H2O <=> Formate + Glutathione (R00527, EC 3.1.2.12). Catalysed by S-formylglutathione hydrolase: BRPE67_ACDS04900.
  5,6,7,8-Tetrahydromethanopterin + Formaldehyde <=> 5,10-Methylenetetrahydromethanopterin. 5,6,7,8-Tetrahydromethanopterin + Formaldehyde <=> 5,10-Methylenetetrahydromethanopterin + H2O (R08058, EC 4.2.1.147). Catalysed by 5,6,7,8-tetrahydromethanopterin hydro-lyase: BRPE67_BCDS01420, BRPE67_DCDS01480, BRPE67_DCDS01680.
  D-Galacturonate <=> D-Galactaro-1,5-lactone. D-Galacturonate + NAD+ <=> D-Galactaro-1,5-lactone + NADH + H+ (R10841, EC 1.1.1.203). Catalysed by uronate dehydrogenase: BRPE67_CCDS06290, BRPE67_CCDS08370, BRPE67_DCDS08690, BRPE67_DCDS08730, BRPE67_FCDS00020.
  D-Galactaro-1,5-lactone <=> D-Galactaro-1,4-lactone (R10846, EC 5.4.1.4). Catalysed by D-galactarolactone isomerase: BRPE67_CCDS03300, BRPE67_CCDS09960, BRPE67_DCDS02970.
  Molybdoenzyme molybdenum cofactor <=> Guanylyl molybdenum cofactor. Molybdoenzyme molybdenum cofactor + GTP <=> Guanylyl molybdenum cofactor + Diphosphate (R11581, EC 2.7.7.77). Catalysed by molybdenum cofactor guanylyltransferase: mobA (BRPE67_ACDS19820).
  Molybdoenzyme molybdenum cofactor <=> Cytidylyl molybdenum cofactor. Molybdoenzyme molybdenum cofactor + CTP <=> Cytidylyl molybdenum cofactor + Diphosphate (R11582, EC 2.7.7.76). Catalysed by molybdenum cofactor cytidylyltransferase: BRPE67_BCDS14000.
  5-Oxoproline <=> L-Glutamate. ATP + 5-Oxoproline + 2 H2O <=> ADP + Orthophosphate + L-Glutamate (R00251, EC 3.5.2.9). Catalysed by 5-oxoprolinase (ATP-hydrolysing): BRPE67_ACDS14120; 5-oxoprolinase (ATP-hydrolysing) subunit A: lamB_ycsF (BRPE67_ACDS26140); 5-oxoprolinase (ATP-hydrolysing) subunit B: BRPE67_ACDS26120; 5-oxoprolinase (ATP-hydrolysing) subunit C: BRPE67_ACDS26130.
  Propanoate <=> Propanoyl-CoA. ATP + Propanoate + CoA <=> ADP + Orthophosphate + Propanoyl-CoA (R00920, EC 6.2.1.13). Catalysed by acetate---CoA ligase (ADP-forming): BRPE67_BCDS04090, BRPE67_CCDS07580.
  Propanoate <=> Propanoyl-CoA. ATP + Propanoate + CoA <=> AMP + Diphosphate + Propanoyl-CoA (R00925, EC 6.2.1.1, 6.2.1.17). Catalysed by acetyl-CoA synthetase: acsA, BRPE67_BCDS14320, BRPE67_DCDS01770, BRPE67_DCDS07580; propionyl-CoA synthetase: BRPE67_ACDS18630, BRPE67_FCDS01750.
  Propanoate <=> Propanoyl-CoA. Acetyl-CoA + Propanoate <=> Acetate + Propanoyl-CoA (R00928, EC 2.8.3.1). Catalysed by propionate CoA-transferase: BRPE67_BCDS07830, BRPE67_CCDS12290, BRPE67_CCDS12300, BRPE67_DCDS02830, BRPE67_DCDS02870.
  Propanoate <=> Propanoyl phosphate. ATP + Propanoate <=> ADP + Propanoyl phosphate (R01353, EC 2.7.2.1). Catalysed by acetate kinase: ackA.
  myo-Inositol 4-phosphate <=> myo-Inositol. myo-Inositol 4-phosphate + H2O <=> myo-Inositol + Orthophosphate (R01186, EC 3.1.3.25). Catalysed by myo-inositol-1(or 4)-monophosphatase: BRPE67_ACDS17890.
  Glycerone <=> Glycerone phosphate. Phosphoenolpyruvate + Glycerone <=> Pyruvate + Glycerone phosphate (R01012, EC 2.7.1.121). Catalysed by phosphoenolpyruvate---glycerone phosphotransferase subunit DhaK: dhaK (BRPE67_BCDS08480), BRPE67_CCDS05580, BRPE67_CCDS09520; phosphoenolpyruvate---glycerone phosphotransferase subunit DhaL: BRPE67_BCDS08490, BRPE67_CCDS05570, BRPE67_CCDS09510.
  4-Aminobutyraldehyde <=> 4-Aminobutanoate. 4-Aminobutyraldehyde + NADP+ + H2O <=> 4-Aminobutanoate + NADPH + H+ (R01986, EC 1.2.1.3). Catalysed by aldehyde dehydrogenase (NAD+): BRPE67_ACDS20790, badh, BRPE67_BCDS14650, BRPE67_CCDS00220, BRPE67_CCDS01390, BRPE67_CCDS01880, BRPE67_CCDS02050, BRPE67_CCDS13780, BRPE67_CCDS14410, BRPE67_DCDS07620.
  4-Aminobutyraldehyde <=> 4-Aminobutanoate. 4-Aminobutyraldehyde + NAD+ + H2O <=> 4-Aminobutanoate + NADH + H+ (R02549, EC 1.2.1.3). Catalysed by aldehyde dehydrogenase (NAD+): BRPE67_ACDS20790, badh, BRPE67_BCDS14650, BRPE67_CCDS00220, BRPE67_CCDS01390, BRPE67_CCDS01880, BRPE67_CCDS02050, BRPE67_CCDS13780, BRPE67_CCDS14410, BRPE67_DCDS07620.
  Putrescine <=> 4-Aminobutyraldehyde. Putrescine + Pyruvate <=> 4-Aminobutyraldehyde + L-Alanine (R08714, EC 2.6.1.113). Catalysed by putrescine---pyruvate transaminase: BRPE67_BCDS05240.
  5-Hydroxy-N-formylkynurenine <=> 5-Hydroxykynurenine. 5-Hydroxy-N-formylkynurenine + H2O <=> 5-Hydroxykynurenine + Formate (R04911, EC 3.5.1.9). Catalysed by arylformamidase: kynB.
  3,4-Dihydroxymandelaldehyde <=> 3,4-Dihydroxyphenylethyleneglycol. 3,4-Dihydroxyphenylethyleneglycol + NAD+ <=> 3,4-Dihydroxymandelaldehyde + NADH + H+ (R04880, EC 1.1.1.1). Catalysed by S-(hydroxymethyl)glutathione dehydrogenase / alcohol dehydrogenase: BRPE67_ACDS04890, BRPE67_CCDS12420, BRPE67_CCDS12690; alcohol dehydrogenase, propanol-preferring: BRPE67_BCDS09110.
  Creatine <=> Sarcosine. Creatine + H2O <=> Sarcosine + Urea (R01566, EC 3.5.3.3). Catalysed by creatinase: BRPE67_CCDS02700.
  Creatinine <=> N-Methylhydantoin. Creatinine + H2O <=> N-Methylhydantoin + Ammonia (R02922, EC 3.5.4.21). Catalysed by cytosine/creatinine deaminase: BRPE67_ACDS09030.
  N-Methylhydantoin <=> N-Carbamoylsarcosine. ATP + N-Methylhydantoin + 2 H2O <=> ADP + Orthophosphate + N-Carbamoylsarcosine (R03187, EC 3.5.2.14). Catalysed by N-methylhydantoinase A: BRPE67_ACDS13230, BRPE67_BCDS10730, BRPE67_CCDS04140, BRPE67_CCDS05780, BRPE67_CCDS06310, BRPE67_DCDS12930; N-methylhydantoinase B: BRPE67_ACDS13220, BRPE67_BCDS10740, BRPE67_CCDS04150, BRPE67_CCDS05790, BRPE67_CCDS06300, BRPE67_CCDS11390, BRPE67_DCDS12920.
  L-Glutamate 5-semialdehyde <=> L-Glutamate. L-Glutamate 5-semialdehyde + NAD+ + H2O <=> L-Glutamate + NADH + H+ (R00245, EC 1.2.1.88). Catalysed by 1-pyrroline-5-carboxylate dehydrogenase: BRPE67_CCDS02730, BRPE67_CCDS15210; RHH-type transcriptional regulator, proline utilization regulon repressor / proline dehydrogenase / delta 1-pyrroline-5-carboxylate dehydrogenase: BRPE67_ACDS26900, putA.
  Parapyruvate <=> Pyruvate. Parapyruvate <=> 2 Pyruvate (R00008, EC 4.1.3.17). Catalysed by 4-hydroxy-4-methyl-2-oxoglutarate aldolase: BRPE67_DCDS11730.
  D-Galactose <=> D-Galactonate. D-Galactose + Oxygen + H2O <=> D-Galactonate + Hydrogen peroxide (R01098, EC 1.1.3.9). Catalysed by galactose oxidase: BRPE67_DCDS02930.
  sn-Glycerol 3-phosphate <=> Glycerone phosphate. sn-Glycerol 3-phosphate + NAD+ <=> Glycerone phosphate + NADH + H+ (R00842, EC 1.1.1.94). Catalysed by glycerol-3-phosphate dehydrogenase (NAD(P)+): gpsA (BRPE67_ACDS01950).
  sn-Glycerol 3-phosphate <=> Glycerone phosphate. sn-Glycerol 3-phosphate + NADP+ <=> Glycerone phosphate + NADPH + H+ (R00844, EC 1.1.1.94). Catalysed by glycerol-3-phosphate dehydrogenase (NAD(P)+): gpsA.
  sn-Glycerol 3-phosphate <=> Glycerol. ATP + Glycerol <=> ADP + sn-Glycerol 3-phosphate (R00847, EC 2.7.1.30). Catalysed by glycerol kinase: glpK (BRPE67_ACDS04050).
  sn-Glycerol 3-phosphate <=> Glycerone phosphate. sn-Glycerol 3-phosphate + FAD <=> Glycerone phosphate + FADH2 (R00848, EC 1.1.5.3). Catalysed by glycerol-3-phosphate dehydrogenase: BRPE67_CCDS00340.
  sn-Glycerol 3-phosphate <=> 1-Acyl-sn-glycerol 3-phosphate. Acyl phosphate + sn-Glycerol 3-phosphate <=> 1-Acyl-sn-glycerol 3-phosphate + Orthophosphate (R12241, EC 2.3.1.275). Catalysed by acyl phosphate:glycerol-3-phosphate acyltransferase: plsY (BRPE67_ACDS22060).
  1,2-Diacyl-sn-glycerol <=> Phosphatidate. ATP + 1,2-Diacyl-sn-glycerol <=> ADP + Phosphatidate (R02240, EC 2.7.1.107). Catalysed by diacylglycerol kinase (ATP): BRPE67_ACDS14730, BRPE67_ACDS18420.
  N-Acetyl-D-glucosamine 6-phosphate <=> D-Glucosamine 6-phosphate. N-Acetyl-D-glucosamine 6-phosphate + H2O <=> D-Glucosamine 6-phosphate + Acetate (R02059, EC 3.5.1.25). Catalysed by N-acetylglucosamine-6-phosphate deacetylase: BRPE67_ACDS02160.
  1-Aminocyclopropane-1-carboxylate <=> 2-Oxobutanoate. 1-Aminocyclopropane-1-carboxylate + H2O <=> 2-Oxobutanoate + Ammonia (R00997, EC 3.5.99.7). Catalysed by 1-aminocyclopropane-1-carboxylate deaminase: acdS (BRPE67_CCDS15320).
  Globotriaosylceramide <=> Globoside. H2O + Globoside <=> N-Acetyl-D-galactosamine + Globotriaosylceramide (R05963, EC 3.2.1.52). Catalysed by hexosaminidase: BRPE67_ACDS12680.
  GM3 <=> GM2. GM2 + H2O <=> GM3 + N-Acetyl-D-galactosamine (R06004, EC 3.2.1.52). Catalysed by hexosaminidase: BRPE67_ACDS12680.
  Phosphatidylethanolamine <=> Phosphatidate. Phosphatidylethanolamine + H2O <=> Ethanolamine + Phosphatidate (R02051, EC 3.1.4.4). Catalysed by phospholipase D1/2: BRPE67_BCDS02640.
  Ethanolamine <=> Acetaldehyde. Ethanolamine <=> Acetaldehyde + Ammonia (R00749, EC 4.3.1.7). Catalysed by ethanolamine ammonia-lyase large subunit: BRPE67_BCDS06850, BRPE67_DCDS04670; ethanolamine ammonia-lyase small subunit: BRPE67_BCDS06840, BRPE67_DCDS04680.
  CDP-diacylglycerol <=> Phosphatidylglycerophosphate. CDP-diacylglycerol + sn-Glycerol 3-phosphate <=> CMP + Phosphatidylglycerophosphate (R01801, EC 2.7.8.5). Catalysed by CDP-diacylglycerol---glycerol-3-phosphate 3-phosphatidyltransferase: BRPE67_ACDS19460.
  Phosphatidylglycerophosphate <=> Phosphatidylglycerol. Phosphatidylglycerophosphate + H2O <=> Phosphatidylglycerol + Orthophosphate (R02029, EC 3.1.3.27). Catalysed by phosphatidylglycerophosphatase A: BRPE67_ACDS22950.
  Cardiolipin <=> Phosphatidylglycerol. 2 Phosphatidylglycerol <=> Cardiolipin + Glycerol (R07390, EC 2.7.8.-). Catalysed by cardiolipin synthase A/B: BRPE67_ACDS02950, BRPE67_ACDS10780, BRPE67_DCDS10710.
  Cardiolipin <=> Phosphatidylglycerol. Phosphatidylglycerol + Phosphatidylethanolamine <=> Cardiolipin + Ethanolamine (R11062, EC 2.7.8.-). Catalysed by cardiolipin synthase C: BRPE67_ACDS20060, BRPE67_DCDS09800.
  D-Glucose 6-phosphate <=> D-Glucose. ATP + D-Glucose <=> ADP + D-Glucose 6-phosphate (R00299, EC 2.7.1.2). Catalysed by glucokinase: BRPE67_ACDS07190.
  D-Glucose 6-phosphate <=> D-Fructose 6-phosphate (R00771, EC 5.3.1.9). Catalysed by glucose-6-phosphate isomerase: pgi.
  D-Ornithine <=> 5-Amino-2-oxopentanoic acid. D-Ornithine + 2-Oxo acid <=> 5-Amino-2-oxopentanoic acid + D-Amino acid (R02459, EC 2.6.1.21). Catalysed by D-alanine transaminase: BRPE67_ACDS01690.
  Lactosylceramide sulfate <=> Gangliotriaosylceramide-II3 sulfate. Gangliotriaosylceramide-II3 sulfate + H2O <=> Lactosylceramide sulfate + N-Acetyl-D-galactosamine (R12963, EC 3.2.1.52). Catalysed by hexosaminidase: BRPE67_ACDS12680.
  Glutathione <=> Cys-Gly. Glutathione + H2O <=> Cys-Gly + L-Glutamate (R00494, EC 3.4.19.13). Catalysed by gamma-glutamyltranspeptidase / glutathione hydrolase: BRPE67_ACDS04080, BRPE67_BCDS07120, BRPE67_CCDS09970, BRPE67_DCDS02600.
  Cys-Gly <=> Glycine + L-Cysteine. Cys-Gly + H2O <=> L-Cysteine + Glycine (R00899, EC 3.4.11.1, 3.4.11.2). Catalysed by leucyl aminopeptidase: pepA (BRPE67_ACDS05790); aminopeptidase N: BRPE67_ACDS06690.
  Glutathione <=> (5-L-Glutamyl)-L-amino acid. Glutathione + L-Amino acid <=> Cys-Gly + (5-L-Glutamyl)-L-amino acid (R01262, EC 2.3.2.2). Catalysed by gamma-glutamyltranspeptidase / glutathione hydrolase: BRPE67_ACDS04080, BRPE67_BCDS07120, BRPE67_CCDS09970, BRPE67_DCDS02600.
  Glutathione <=> R-S-Glutathione. RX + Glutathione <=> Halide + R-S-Glutathione (R03522, EC 2.5.1.18). Catalysed by glutathione S-transferase: BRPE67_ACDS00660, BRPE67_ACDS00910, BRPE67_ACDS03410, BRPE67_ACDS06170, BRPE67_ACDS15410, BRPE67_ACDS26070, BRPE67_BCDS00460, BRPE67_BCDS11590, BRPE67_CCDS01130, BRPE67_CCDS08910, BRPE67_CCDS11640, BRPE67_DCDS00250, BRPE67_DCDS10940, BRPE67_DCDS12020.
  R-S-Glutathione <=> R-S-Cysteinylglycine. R-S-Glutathione + H2O <=> R-S-Cysteinylglycine + L-Glutamate (R03916, EC 2.3.2.2). Catalysed by gamma-glutamyltranspeptidase / glutathione hydrolase: BRPE67_ACDS04080, BRPE67_BCDS07120, BRPE67_CCDS09970, BRPE67_DCDS02600.
  R-S-Cysteinylglycine <=> S-Substituted L-cysteine. R-S-Cysteinylglycine + H2O <=> S-Substituted L-cysteine + Glycine (R04951, EC 3.4.11.1, 3.4.11.2). Catalysed by leucyl aminopeptidase: pepA; aminopeptidase N: BRPE67_ACDS06690.
  Glutathione <=> 5-Oxoproline + Cys-Gly. Glutathione <=> Cys-Gly + 5-Oxoproline (R11861, EC 4.3.2.7). Catalysed by glutathione-specific gamma-glutamylcyclotransferase: chaC (BRPE67_ACDS03960).
  Glutathione disulfide <=> Glutathione. Hydrogen peroxide + 2 Glutathione <=> Glutathione disulfide + 2 H2O (R00274, EC 1.11.1.9). Catalysed by glutathione peroxidase: BRPE67_ACDS10770.
  Glutathione disulfide <=> Glutathione. 2 Glutathione + ROOH <=> Glutathione disulfide + H2O + ROH (R12578, EC 1.11.1.27). Catalysed by glutaredoxin/glutathione-dependent peroxiredoxin: BRPE67_ACDS23590.
  L-Fuculose 1-phosphate <=> Glycerone phosphate. L-Fuculose 1-phosphate <=> Glycerone phosphate + (S)-Lactaldehyde (R02262, EC 4.1.2.17). Catalysed by L-fuculose-phosphate aldolase: BRPE67_CCDS09560, BRPE67_CCDS09670.
  L-Fucose <=> L-Fucono-1,5-lactone. L-Fucose + NAD+ <=> L-Fucono-1,5-lactone + NADH + H+ (R08926, EC 1.1.1.122). Catalysed by D-threo-aldose 1-dehydrogenase: BRPE67_BCDS16800, BRPE67_CCDS13520.
  L-Fucono-1,5-lactone <=> L-Fuconate. L-Fucono-1,5-lactone + H2O <=> L-Fuconate (R10689, EC 3.1.1.120). Catalysed by L-fucono-1,5-lactonase: BRPE67_BCDS16790.
  (R)-2,3-Dihydroxypropane-1-sulfonate <=> (2R)-3-Sulfolactate. (R)-2,3-Dihydroxypropane-1-sulfonate + 2 NAD+ + H2O <=> (2R)-3-Sulfolactate + 2 NADH + 2 H+ (R09545, EC 1.1.1.308). Catalysed by sulfopropanediol 3-dehydrogenase: hisD (BRPE67_CCDS07870), hisD (BRPE67_CCDS08060).
  Nitroalkane <=> Nitrite. Ethylnitronate + Oxygen + Reduced FMN <=> Acetaldehyde + Nitrite + FMN + H2O (R00025, EC 1.13.12.16). Catalysed by nitronate monooxygenase: BRPE67_ACDS00780, BRPE67_BCDS08070, BRPE67_DCDS05450, BRPE67_DCDS11890, BRPE67_DCDS12410.
  Peptide <=> L-Proline. Peptide + H2O <=> L-Proline + Peptide (R00135, EC 3.4.11.5). Catalysed by proline iminopeptidase: BRPE67_BCDS13440.
  (R)-Malate <=> Pyruvate. (R)-Malate + NAD+ <=> Pyruvate + CO2 + NADH + H+ (R00215, EC 1.1.1.83). Catalysed by tartrate dehydrogenase/decarboxylase / D-malate dehydrogenase: BRPE67_CCDS01380, BRPE67_CCDS02120, BRPE67_DCDS09510.
  4-Carboxy-4-hydroxy-2-oxoadipate <=> Oxaloacetate. 4-Carboxy-4-hydroxy-2-oxoadipate <=> Oxaloacetate + Pyruvate (R00350, EC 4.1.3.17). Catalysed by 4-hydroxy-4-methyl-2-oxoglutarate aldolase: BRPE67_DCDS11730.
  4-Hydroxy-2-oxoglutarate <=> Glyoxylate. 4-Hydroxy-2-oxoglutarate <=> Pyruvate + Glyoxylate (R00470, EC 4.1.3.42). Catalysed by 2-dehydro-3-deoxyphosphogluconate aldolase / (4S)-4-hydroxy-2-oxoglutarate aldolase: BRPE67_ACDS22690.
  L-Asparagine <=> L-Aspartate. L-Asparagine + H2O <=> L-Aspartate + Ammonia (R00485, EC 3.5.1.1). Catalysed by L-asparaginase: BRPE67_ACDS12010, BRPE67_CCDS07680; L-asparaginase / beta-aspartyl-peptidase: BRPE67_BCDS13260.
  Formamide <=> Ammonia. Formamide + H2O <=> Formate + Ammonia (R00524, EC 3.5.1.49). Catalysed by formamidase: fmdA (BRPE67_BCDS04650).
  Nitrile <=> Ammonia. Nitrile + 2 H2O <=> Carboxylate + Ammonia (R00540, EC 3.5.5.1). Catalysed by nitrilase: BRPE67_BCDS03320, BRPE67_BCDS04360.
  L-Asparagine <=> L-Aspartate. ATP + L-Aspartate + L-Glutamine + H2O <=> AMP + Diphosphate + L-Asparagine + L-Glutamate (R00578, EC 6.3.5.4). Catalysed by asparagine synthase (glutamine-hydrolysing): BRPE67_CCDS15480.
  ITP <=> IMP. ITP + H2O <=> IMP + Diphosphate (R00720, EC 3.6.1.66). Catalysed by XTP/dITP diphosphohydrolase: rdgB.
  ITP <=> IDP. ATP + IDP <=> ADP + ITP (R00722, EC 2.7.4.6). Catalysed by nucleoside-diphosphate kinase: ndk.
  Ethanol <=> Acetaldehyde. Ethanol + NADP+ <=> Acetaldehyde + NADPH + H+ (R00746, EC 1.1.1.2). Catalysed by alcohol dehydrogenase (NADP+): BRPE67_CCDS05290; alcohol dehydrogenase (NADP+): BRPE67_DCDS12230.
  Ethanol <=> Acetaldehyde. Ethanol + NAD+ <=> Acetaldehyde + NADH + H+ (R00754, EC 1.1.1.1). Catalysed by S-(hydroxymethyl)glutathione dehydrogenase / alcohol dehydrogenase: BRPE67_ACDS04890, BRPE67_CCDS12420, BRPE67_CCDS12690; alcohol dehydrogenase, propanol-preferring: BRPE67_BCDS09110.
  Mannitol <=> D-Fructose. Mannitol + NAD+ <=> D-Fructose + NADH + H+ (R00868, EC 1.1.1.11). Catalysed by D-arabinitol 4-dehydrogenase: BRPE67_ACDS05040.
  Dolichyl phosphate D-mannose <=> GDP-mannose + Dolichyl phosphate. GDP-mannose + Dolichyl phosphate <=> GDP + Dolichyl phosphate D-mannose (R01009, EC 2.4.1.83). Catalysed by dolichol-phosphate mannosyltransferase: BRPE67_ACDS21410.
  D-Ribose <=> D-Ribose 5-phosphate. ATP + D-Ribose <=> ADP + D-Ribose 5-phosphate (R01051, EC 2.7.1.15). Catalysed by ribokinase: BRPE67_ACDS13020, BRPE67_CCDS14390.
  ADP-ribose <=> D-Ribose 5-phosphate. ADP-ribose + H2O <=> AMP + D-Ribose 5-phosphate (R01054, EC 3.6.1.13, 3.6.1.-). Catalysed by ADP-ribose diphosphatase: BRPE67_ACDS17340.
  Butanal <=> Butanoyl-CoA. Butanal + CoA + NAD+ <=> Butanoyl-CoA + NADH + H+ (R01172, EC 1.2.1.10). Catalysed by acetaldehyde dehydrogenase: BRPE67_FCDS01770.
  O-Acetyl-L-homoserine <=> L-Homocysteine. O-Acetyl-L-homoserine + Hydrogen sulfide <=> L-Homocysteine + Acetate (R01287, EC 2.5.1.49). Catalysed by O-acetylhomoserine (thiol)-lyase: BRPE67_ACDS10180, BRPE67_ACDS15400.
  Phenyllactate <=> Phenylpyruvate. Phenyllactate + NAD+ <=> Phenylpyruvate + NADH + H+ (R01370, EC 1.1.1.237). Catalysed by hydroxycarboxylate dehydrogenase B: BRPE67_BCDS08850.
  Phenyllactate <=> Phenylpyruvate. Phenyllactate + NADP+ <=> Phenylpyruvate + NADPH + H+ (R01371, EC 1.1.1.237). Catalysed by hydroxycarboxylate dehydrogenase B: BRPE67_BCDS08850.
  Acyl-[acyl-carrier protein] <=> trans-2,3-Dehydroacyl-[acyl-carrier protein]. Acyl-[acyl-carrier protein] + NADP+ <=> trans-2,3-Dehydroacyl-[acyl-carrier protein] + NADPH + H+ (R01404, EC 1.3.1.10). Catalysed by enoyl-[acyl-carrier protein] reductase I: BRPE67_ACDS17640, BRPE67_DCDS04550.
  5-Methylcytosine <=> Thymine. 5-Methylcytosine + H2O <=> Thymine + Ammonia (R01411, EC 3.5.4.1). Catalysed by cytosine/creatinine deaminase: BRPE67_ACDS09030.
  D-Xylose <=> D-Xylonolactone. D-Xylose + NAD+ <=> D-Xylonolactone + NADH + H+ (R01429, EC 1.1.1.175). Catalysed by D-xylose 1-dehydrogenase: BRPE67_ACDS23010, BRPE67_BCDS02490.
  D-Xylonate <=> 2-Dehydro-3-deoxy-D-xylonate. D-Xylonate <=> 2-Dehydro-3-deoxy-D-xylonate + H2O (R02429, EC 4.2.1.82). Catalysed by xylonate dehydratase: BRPE67_BCDS02480, BRPE67_CCDS08250.
  Cob(I)alamin <=> Cobamide coenzyme. ATP + Cob(I)alamin <=> Triphosphate + Cobamide coenzyme (R01492, EC 2.5.1.17). Catalysed by cob(I)alamin adenosyltransferase: BRPE67_ACDS03660; cob(I)alamin adenosyltransferase: BRPE67_BCDS06640.
  Deoxycytidine <=> dCMP. dCMP + H2O <=> Deoxycytidine + Orthophosphate (R01664, EC 3.1.3.5). Catalysed by 5'-nucleotidase: BRPE67_ACDS02810; 5'/3'-nucleotidase: surE.
  Pyridoxal <=> Pyridoxamine. Pyridoxamine + H2O + Oxygen <=> Pyridoxal + Ammonia + Hydrogen peroxide (R01710, EC 1.4.3.5). Catalysed by pyridoxamine 5'-phosphate oxidase: pdxH.
  Pyridoxal <=> Pyridoxine. Pyridoxine + Oxygen <=> Pyridoxal + Hydrogen peroxide (R01711, EC 1.4.3.5). Catalysed by pyridoxamine 5'-phosphate oxidase: pdxH.
  (R)-S-Lactoylglutathione <=> (R)-Lactate. (R)-S-Lactoylglutathione + H2O <=> Glutathione + (R)-Lactate (R01736, EC 3.1.2.6). Catalysed by hydroxyacylglutathione hydrolase: gloB (BRPE67_ACDS19330), BRPE67_ACDS28020, BRPE67_DCDS06670.
  2-Keto-D-gluconic acid <=> D-Gluconic acid. D-Gluconic acid + NADP+ <=> 2-Keto-D-gluconic acid + NADPH + H+ (R01739, EC 1.1.1.215). Catalysed by glyoxylate/hydroxypyruvate/2-ketogluconate reductase: BRPE67_ACDS15300, BRPE67_ACDS19870.
  O-Acetyl-L-homoserine <=> L-Homoserine. Acetyl-CoA + L-Homoserine <=> CoA + O-Acetyl-L-homoserine (R01776, EC 2.3.1.31). Catalysed by homoserine O-acetyltransferase/O-succinyltransferase: metX, BRPE67_CCDS12410.
  Quinate <=> 3-Dehydroquinate. Quinate + NAD+ <=> 3-Dehydroquinate + NADH + H+ (R01872, EC 1.1.1.24). Catalysed by quinate/shikimate dehydrogenase (NAD+): aroE.
  D-Glucosamine <=> D-Glucosamine 6-phosphate. ATP + D-Glucosamine <=> ADP + D-Glucosamine 6-phosphate (R01961, EC 2.7.1.8). Catalysed by glucosamine kinase: BRPE67_ACDS01170.
  O-Acetyl-L-homoserine <=> L-Homocysteine. O-Acetyl-L-homoserine + Thiosulfate + Thioredoxin + H+ <=> L-Homocysteine + Sulfite + Thioredoxin disulfide + Acetate (R02026). Catalysed by O-acetylhomoserine (thiol)-lyase: BRPE67_ACDS10180, BRPE67_ACDS15400.
  Imidazole-4-acetaldehyde <=> Imidazole-4-acetate. Imidazole-4-acetaldehyde + NAD+ + H2O <=> Imidazole-4-acetate + NADH + H+ (R04065, EC 1.2.1.3). Catalysed by aldehyde dehydrogenase (NAD+): BRPE67_ACDS20790, badh, BRPE67_BCDS14650, BRPE67_CCDS00220, BRPE67_CCDS01390, BRPE67_CCDS01880, BRPE67_CCDS02050, BRPE67_CCDS13780, BRPE67_CCDS14410, BRPE67_DCDS07620.
  (S)-Lactaldehyde <=> (S)-Lactate. (S)-Lactaldehyde + NAD+ + H2O <=> (S)-Lactate + NADH + H+ (R01446, EC 1.2.1.22). Catalysed by lactaldehyde dehydrogenase / glycolaldehyde dehydrogenase: BRPE67_CCDS05560, BRPE67_DCDS00610, BRPE67_FCDS01780.
  Nicotinamide-beta-riboside <=> Nicotinamide D-ribonucleotide. Nicotinamide D-ribonucleotide + H2O <=> Nicotinamide-beta-riboside + Orthophosphate (R02323, EC 3.1.3.5). Catalysed by 5'-nucleotidase: BRPE67_ACDS02810; 5'/3'-nucleotidase: surE.
  Nicotinamide D-ribonucleotide <=> NAD+. NAD+ + H2O <=> AMP + Nicotinamide D-ribonucleotide (R00103, EC 3.6.1.22). Catalysed by NAD+ diphosphatase: BRPE67_DCDS12060.
  Nicotinamide D-ribonucleotide <=> NAD+. ATP + Nicotinamide D-ribonucleotide <=> Diphosphate + NAD+ (R00137, EC 2.7.7.18). Catalysed by nicotinate-nucleotide adenylyltransferase: nadD.
  Nicotinamide D-ribonucleotide <=> Nicotinate D-ribonucleotide. Nicotinamide D-ribonucleotide + H2O <=> Nicotinate D-ribonucleotide + Ammonia (R02322, EC 3.5.1.42). Catalysed by nicotinamide-nucleotide amidase: cinA (BRPE67_ACDS22960), cinA (BRPE67_ECDS00490), BRPE67_ECDS00960.
  L-Rhamnofuranose <=> L-Rhamnono-1,4-lactone. L-Rhamnofuranose + NAD+ <=> L-Rhamnono-1,4-lactone + NADH + H+ (R03942, EC 1.1.1.173). Catalysed by L-rhamnose 1-dehydrogenase: BRPE67_BCDS10610.
  L-Rhamnonate <=> 2-Dehydro-3-deoxy-L-rhamnonate. L-Rhamnonate <=> 2-Dehydro-3-deoxy-L-rhamnonate + H2O (R03774, EC 4.2.1.90). Catalysed by L-rhamnonate dehydratase: rhmD (BRPE67_BCDS10630).
  2-Dehydro-3-deoxy-L-rhamnonate <=> 2,4-Diketo-3-deoxy-L-fuconate. 2-Dehydro-3-deoxy-L-rhamnonate + NAD+ <=> 2,4-Diketo-3-deoxy-L-fuconate + NADH + H+ (R11339, EC 1.1.1.401). Catalysed by 2-dehydro-3-deoxy-L-rhamnonate dehydrogenase (NAD+): BRPE67_BCDS07010, BRPE67_BCDS11520, BRPE67_CCDS14200, BRPE67_DCDS06790.
  2,4-Diketo-3-deoxy-L-fuconate <=> (S)-Lactate. 2,4-Diketo-3-deoxy-L-fuconate + H2O <=> (S)-Lactate + Pyruvate (R10691, EC 3.7.1.26). Catalysed by 2,4-didehydro-3-deoxy-L-rhamnonate hydrolase: BRPE67_BCDS07000.
  Deoxyuridine <=> dUMP. dUMP + H2O <=> Deoxyuridine + Orthophosphate (R02102, EC 3.1.3.5). Catalysed by 5'-nucleotidase: BRPE67_ACDS02810; 5'/3'-nucleotidase: surE.
  (R)-Lactaldehyde <=> Methylglyoxal. (R)-Lactaldehyde + NAD+ <=> Methylglyoxal + NADH + H+ (R02527, EC 1.1.1.79). Catalysed by glyoxylate/hydroxypyruvate reductase: BRPE67_ACDS00840, BRPE67_CCDS02150.
  (R)-S-Lactoylglutathione <=> Methylglyoxal. (R)-S-Lactoylglutathione <=> Glutathione + Methylglyoxal (R02530, EC 4.4.1.5). Catalysed by lactoylglutathione lyase: BRPE67_ACDS03880, BRPE67_CCDS00390.
  beta-D-Fructose 6-phosphate <=> alpha-D-Glucose 6-phosphate. alpha-D-Glucose 6-phosphate <=> beta-D-Fructose 6-phosphate (R02740, EC 5.3.1.9). Catalysed by glucose-6-phosphate isomerase: pgi.
  2-Deoxy-D-ribose 5-phosphate <=> D-Glyceraldehyde 3-phosphate. 2-Deoxy-D-ribose 5-phosphate <=> D-Glyceraldehyde 3-phosphate + Acetaldehyde (R01066, EC 4.1.2.4). Catalysed by deoxyribose-phosphate aldolase: BRPE67_CCDS14420.
  2-Deoxy-D-ribose 5-phosphate <=> Deoxyribose. 2-Deoxy-D-ribose 5-phosphate + ADP <=> Deoxyribose + ATP (R02750, EC 2.7.1.15). Catalysed by ribokinase: BRPE67_ACDS13020, BRPE67_CCDS14390.
  3-Oxoacyl-[acyl-carrier protein] <=> (3R)-3-Hydroxyacyl-[acyl-carrier protein]. (3R)-3-Hydroxyacyl-[acyl-carrier protein] + NADP+ <=> 3-Oxoacyl-[acyl-carrier protein] + NADPH + H+ (R02767, EC 1.1.1.100). Catalysed by 3-oxoacyl-[acyl-carrier protein] reductase: BRPE67_ACDS08360, BRPE67_ACDS16530, BRPE67_ACDS19680, BRPE67_ACDS20800, BRPE67_BCDS02680, BRPE67_BCDS07130, BRPE67_BCDS08170, BRPE67_CCDS00940, BRPE67_CCDS03920, BRPE67_CCDS07110, BRPE67_CCDS09470, BRPE67_CCDS14510, BRPE67_DCDS01280, BRPE67_DCDS06270, BRPE67_DCDS07560, BRPE67_DCDS10530, BRPE67_DCDS10690, BRPE67_ECDS01800, BRPE67_ECDS03950.
  (3R)-3-Hydroxyacyl-[acyl-carrier protein] <=> trans-2,3-Dehydroacyl-[acyl-carrier protein]. (3R)-3-Hydroxyacyl-[acyl-carrier protein] <=> trans-2,3-Dehydroacyl-[acyl-carrier protein] + H2O (R10208, EC 4.2.1.59). Catalysed by 3-hydroxyacyl-[acyl-carrier-protein] dehydratase: fabZ.
  UDP-N-acetylmuramoyl-L-alanine <=> UDP-N-acetylmuramoyl-L-alanyl-D-glutamate. ATP + UDP-N-acetylmuramoyl-L-alanine + D-Glutamate <=> ADP + Orthophosphate + UDP-N-acetylmuramoyl-L-alanyl-D-glutamate (R02783, EC 6.3.2.9). Catalysed by UDP-N-acetylmuramoylalanine--D-glutamate ligase: murD (BRPE67_ACDS23670).
  UDP-N-acetylmuramoyl-L-alanyl-gamma-D-glutamyl-L-lysine <=> UDPMurNAc(oyl-L-Ala-D-gamma-Glu-L-Lys-D-Ala-D-Ala). ATP + UDP-N-acetylmuramoyl-L-alanyl-gamma-D-glutamyl-L-lysine + D-Alanyl-D-alanine <=> ADP + Orthophosphate + UDPMurNAc(oyl-L-Ala-D-gamma-Glu-L-Lys-D-Ala-D-Ala) (R04573, EC 6.3.2.10). Catalysed by UDP-N-acetylmuramoyl-tripeptide--D-alanyl-D-alanine ligase: BRPE67_ACDS23690.
  UDPMurNAc(oyl-L-Ala-D-gamma-Glu-L-Lys-D-Ala-D-Ala) <=> MurAc(oyl-L-Ala-D-gamma-Glu-L-Lys-D-Ala-D-Ala)-diphospho-undecaprenol. UDPMurNAc(oyl-L-Ala-D-gamma-Glu-L-Lys-D-Ala-D-Ala) + di-trans,poly-cis-Undecaprenyl phosphate <=> UMP + MurAc(oyl-L-Ala-D-gamma-Glu-L-Lys-D-Ala-D-Ala)-diphospho-undecaprenol (R05629, EC 2.7.8.13). Catalysed by phospho-N-acetylmuramoyl-pentapeptide-transferase: mraY.
  MurAc(oyl-L-Ala-D-gamma-Glu-L-Lys-D-Ala-D-Ala)-diphospho-undecaprenol <=> Undecaprenyl-diphospho-N-acetylmuramoyl-(N-acetylglucosamine)-L-alanyl-gamma-D-glutamyl-L-lysyl-D-alanyl-D-alanine. MurAc(oyl-L-Ala-D-gamma-Glu-L-Lys-D-Ala-D-Ala)-diphospho-undecaprenol + UDP-N-acetyl-alpha-D-glucosamine <=> Undecaprenyl-diphospho-N-acetylmuramoyl-(N-acetylglucosamine)-L-alanyl-gamma-D-glutamyl-L-lysyl-D-alanyl-D-alanine + UDP (R05662, EC 2.4.1.227). Catalysed by UDP-N-acetylglucosamine--N-acetylmuramyl-(pentapeptide) pyrophosphoryl-undecaprenol N-acetylglucosamine transferase: murG.
  XTP <=> Xanthosine 5'-phosphate. XTP + H2O <=> Xanthosine 5'-phosphate + Diphosphate (R02720, EC 3.6.1.66). Catalysed by XTP/dITP diphosphohydrolase: rdgB.
  Pantetheine <=> Pantetheine 4'-phosphate. ATP + Pantetheine <=> ADP + Pantetheine 4'-phosphate (R02971, EC 2.7.1.33). Catalysed by type III pantothenate kinase: coaX.
